AGORA 1.03 Clostridium innocuum 2959: Alanine and aspartate metabolism
Organism: Clostridium innocuum 2959
11 reactions and 25 genes.

reaction | equation | compartment | EC | gene rule | PMID
ALAD_R: Alanine dehydrogenase (EC 1.4.1.1) | L-alanine + H2O + NAD+ <=> H+ + NADH + Ammonium + pyruvate | cytosol | - | g.32468.CDS.3877 | -
ALAR: Alanine Racemase | L-alanine <=> D-alanine | cytosol | 5.1.1.1 | 999413.4.peg.118 or 999413.4.peg.3877 or 999413.4.peg.4323 | -
ALAALA: D-alanine--D-alanine ligase (EC 6.3.2.4) | 2 D-alanine + ATP => ADP + D-Alanyl-D-alanine + H+ + phosphate | cytosol | - | unknown gene | -
NACASPAH: N-Acetyl-L-Aspartate Amidohydrolase | N-acetyl-L-aspartate(2-) + H2O => acetate + L-aspartate(1-) | cytosol | 3.5.1.14, 3.5.1.15 | g.32468.CDS.3321 | -
ARGSS: Argininosuccinate Synthase | L-aspartate(1-) + ATP + L-citrulline => AMP + N(omega)-(L-Arginino)succinate + H+ + Diphosphate | cytosol | 6.3.4.5 | 999413.4.peg.4885 | -
ARGSL: Argininosuccinate Lyase | N(omega)-(L-Arginino)succinate <=> L-argininium(1+) + Fumarate | cytosol | 4.3.2.1 | 999413.4.peg.4884 | -
ASNS1: Asparagine Synthase (Glutamine-Hydrolysing) | L-aspartate(1-) + ATP + L-glutamine + H2O => AMP + L-asparagine + L-glutamate(1-) + H+ + Diphosphate | cytosol | 6.3.5.4 | 999413.4.peg.2479 or 999413.4.peg.3256 or 999413.4.peg.3429 | -
r0127: L-Asparagine Amidohydrolase / Cyanoamino Acid Metabolism / Nitrogen Metabolism Ec:3.5.1.1 Ec:3.5.1.38 | L-asparagine + H2O => L-aspartate(1-) + Ammonium | cytosol | - | 999413.4.peg.1441 or 999413.4.peg.2808 | -
ASNS2: asparagine synthetase | L-aspartate(1-) + ATP + Ammonium => AMP + L-asparagine + H+ + Diphosphate | cytosol | 6.3.1.1, 6.3.5.4 | 999413.4.peg.3144 | -
ASPT: L-aspartase | L-aspartate(1-) => Fumarate + Ammonium | cytosol | 4.3.1.1 | 999413.4.peg.1436 or 999413.4.peg.2158 or 999413.4.peg.2502 | -
ASPTA: Aspartate Transaminase | 2-Oxoglutarate + L-aspartate(1-) <=> L-glutamate(1-) + Oxaloacetate | cytosol | 2.6.1.1 | 999413.4.peg.1092 or 999413.4.peg.1417 or 999413.4.peg.1517 or 999413.4.peg.2647 or 999413.4.peg.3341 or 999413.4.peg.4194 or 999413.4.peg.4248 or 999413.4.peg.4349 or 999413.4.peg.4542 | -

Genes: g.32468.CDS.3877, 999413.4.peg.118, 999413.4.peg.3877, 999413.4.peg.4323, 999413.4.peg.4884, 999413.4.peg.4885, 999413.4.peg.2479, 999413.4.peg.3256, 999413.4.peg.3429, 999413.4.peg.3144, 999413.4.peg.1436, 999413.4.peg.2158, 999413.4.peg.2502, 999413.4.peg.1092, 999413.4.peg.1417, 999413.4.peg.1517, 999413.4.peg.2647, 999413.4.peg.3341, 999413.4.peg.4194, 999413.4.peg.4248, 999413.4.peg.4349, 999413.4.peg.4542, g.32468.CDS.3321, 999413.4.peg.1441, 999413.4.peg.2808